Riboflavin metabolism in Lentilactobacillus parakefiri DSM 10551
Subsystem of Lactobacillus parakefiri DSM 10551 (Tjmoutinho/Lactobacillus), a genome-scale metabolic model of Lentilactobacillus parakefiri DSM 10551. It holds 3 reactions and 4 genes.
The model file names no subsystems; reactions are grouped by the subsystem or pathway that their identifiers have in BiGG, VMH, KEGG or MetaCyc, so a group may be only a fragment of its pathway.

reaction | equation | compartment | EC | gene rule | PMID
rxn00392_c: ATP:riboflavin 5'-phosphotransferase | ATP + Riboflavin ⇌ ADP + FMN + H+ | cytosol | 2.7.1.26 | (1423787_._3_._peg_._1736 or 1423787_._3_._peg_._3985 or 1423787_._3_._peg_._4350) and (1423787_._3_._peg_._1736 or 1423787_._3_._peg_._3985 or 1423787_._3_._peg_._4350) | -
rxn00122_c: ATP:FMN adenylyltransferase | ATP + FMN → PPi + FAD | cytosol | 2.7.7.2 | (1423787_._3_._peg_._1736 or 1423787_._3_._peg_._3985 or 1423787_._3_._peg_._4350) and (1423787_._3_._peg_._1736 or 1423787_._3_._peg_._3985 or 1423787_._3_._peg_._4350) | -
rxn02475_c: 2,5-Diamino-6-hydroxy-4-(5-phosphoribosylamino)-pyrimidine 2-aminohydrolase | H2O + H+ + 2,5-Diamino-6-(5'-phosphoribosylamino)-4-pyrimidineone → NH3 + 5-Amino-6--5-phosphoribosylaminouracil | cytosol | 3.5.4.26 | 1423787_._3_._peg_._3983 | -